Citrate cycle (TCA cycle) in Lactobacillus sp. HMSC061B07
Subsystem of Lactobacillus sp. HMSC061B07 (Tjmoutinho/Lactobacillus), a genome-scale metabolic model of Lactobacillus sp. HMSC061B07. It holds 3 reactions and 2 genes.
The model file names no subsystems; reactions are grouped by the subsystem or pathway that their identifiers have in BiGG, VMH, KEGG or MetaCyc, so a group may be only a fragment of its pathway.

1. (S)-malate hydro-lyase (fumarate-forming) (rxn00799_c), EC 4.2.1.2
   L-Malate <=> H2O + Fumarate  (cytosol)
   Genes: 1739373_._3_._peg_._199

2. 3-Carboxy-1-hydroxypropyl-ThPP:lipoamde (rxn02376_c), EC 1.2.4.2
   Lipoamide + 3-Carboxy-1-hydroxypropyl-ThPP <=> TPP + S-Succinyldihydrolipoamide  (cytosol)
   Genes: 1739373_._3_._peg_._2160

3. 2-Oxoglutarate:Thiamin diphosphate 2-oxidoreductase(decarboxylating (rxn00441_c), EC 1.2.4.2
   2-Oxoglutarate + TPP + H+ => CO2 + 3-Carboxy-1-hydroxypropyl-ThPP  (cytosol)
   Genes: 1739373_._3_._peg_._2160

Genes: 1739373_._3_._peg_._2160, 1739373_._3_._peg_._199